Genome-scale model of Yarrowia lipolytica W29 (yhong075-sketch/iyali26_gem): Vitamin B6 metabolism
Organism: Yarrowia lipolytica
8 reactions and 6 genes.

1. pyridoxamine 5'-phosphate oxidase (R686), EC 1.4.3.5
   H2O + oxygen + pyridoxamine 5'-phosphate -> ammonium + hydrogen peroxide + pyridoxal 5'-phosphate  (cytoplasm)
   Genes: YALI1_D17482g [YALI1D17482g]

2. pyridoxine 5'-phosphate oxidase (R687), EC 1.4.3.5
   oxygen + pyridoxine 5'-phosphate <-> hydrogen peroxide + pyridoxal 5'-phosphate  (cytoplasm)
   Genes: YALI1_D17482g [YALI1D17482g]

3. pyridoxine oxidase (R688), EC 1.4.3.5
   oxygen + pyridoxine -> hydrogen peroxide + pyridoxal  (cytoplasm)
   Genes: YALI1_D17482g [YALI1D17482g]

4. pyridoxal oxidase (R685), EC 1.4.3.5
   2 H2O + ammonium + 0.5 oxygen + pyridoxal + H+_p+1 -> 2 hydrogen peroxide + pyridoxamine  (cytoplasm)
   Genes: YALI1_D17482g [YALI1D17482g]

5. Pyridoxine:NADP+ 4-oxidoreductase (R2189), EC 1.1.1.65
   NADP(+)_C21H28N7O17P3 + pyridoxine <-> H+_p+1 + NADPH + pyridoxal  (cytoplasm)
   Genes: YALI1_F03136g [YALI1F03136g]

6. 4-hydroxy-L-threonine synthase (R51), EC 4.2.3.1
   H2O + 4-(phosphonooxy)-L-threonine + 2 H+_p+1 -> phosphate + 4-hydroxy-L-threonine  (cytoplasm)
   Genes: YALI1_F30459g [YALI1F30459g]

7. NO NAME (R2188), EC 3.5.1.2, 4.3.3.6
   D-ribulose 5-phosphate + L-glutamine + glyceraldehyde 3-phosphate + 2 H+_p+1 -> 3 H2O + phosphate + L-glutamate + pyridoxal 5'-phosphate  (cytoplasm)
   Genes: YALI1_E24461g [YALI1E24461g] and YALI1_C33299g [YALI1C33299g]

8. pyridoxine kinase (R1306), EC 2.7.1.35, 2.7.1.-
   ATP + pyridoxine -> ADP + pyridoxine 5'-phosphate  (cytoplasm)
   Genes: COBRAProtein874 [YALI1A08512g]

Genes: YALI1_F30459g, YALI1_D17482g, COBRAProtein874, YALI1_E24461g, YALI1_C33299g, YALI1_F03136g